One subsystem of reconC (resendislab/Modeling_Heterogeneity_Cancer_Metabolism_MICOM), a genome-scale metabolic model of Homo sapiens: 50 reactions and 31 genes.

1. acetyl-CoA carboxylase, EC 6.4.1.2
   ATP(4-) + hydrogencarbonate + acetyl-CoA(4-) -> ADP(3-) + H+ + phosphate + malonyl-CoA(5-)  (cytoplasm)
   Genes: ACACA [HGNC:84] or ACACA [HGNC:84] or (ACACA [HGNC:84] and ACACB [HGNC:85]) or (ACACA [HGNC:84] and ACACB [HGNC:85]) or ACACA [HGNC:84] or (ACACB [HGNC:85] and ACACA [HGNC:84]) or (ACACA [HGNC:84] and ACACB [HGNC:85]) or ACACA [HGNC:84] or (ACACA [HGNC:84] and ACACB [HGNC:85]) or ACACA [HGNC:84]

2. Palmitoyl-CoA:L-carnitine O-palmitoyltransferase Fatty acid metabolism EC:2.3.1.21
   malonyl-CoA(5-) + (R)-carnitine + H+ <-> coenzyme A(4-) + O-malonylcarnitine  (cytoplasm)
   Genes: CPT1A [HGNC:2328] and CPT2 [HGNC:2330]
   Evidence: PMID 1735445, 1988962, 2355017, 6361812, 7892212

3. carnitine O-acetyltransferase, EC 2.3.1.7
   acetyl-CoA(4-) + (R)-carnitine <-> coenzyme A(4-) + O-acetyl-L-carnitine  (cytoplasm)
   Genes: CRAT [HGNC:2342]
   Evidence: PMID 11257506, 7829107

4. fatty-acid--CoA ligase (hexadecenoate)
   ATP(4-) + coenzyme A(4-) + palmitoleate -> AMP(2-) + diphosphate(3-) + (E)-hexadec-2-enoyl-CoA(4-)  (cytoplasm)
   Genes: ACSBG2 [HGNC:24174] or ACSL1 [HGNC:3569]

5. fatty-acid--CoA ligase, EC 6.2.1.3
   ATP(4-) + coenzyme A(4-) + alpha-linolenate <-> AMP(2-) + diphosphate(3-) + alpha-linolenoyl-CoA  (cytoplasm)
   Genes: ACSL1 [HGNC:3569]
   Evidence: PMID 15292367

6. fatty-acid--CoA ligase, EC 6.2.1.3
   ATP(4-) + coenzyme A(4-) + all-cis-octadeca-6,9,12,15-tetraenoic acid <-> AMP(2-) + diphosphate(3-) + (6Z,9Z,12Z,15Z)-octadecatetraenoyl-CoA(4-)  (cytoplasm)
   Genes: ACSL1 [HGNC:3569]
   Evidence: PMID 15292367

7. EC:6.2.1.3
   ATP(4-) + coenzyme A(4-) + palmitoleate <-> AMP(2-) + diphosphate(3-) + palmitoleoyl-CoA(4-)  (cytoplasm)
   Evidence: PMID 8584017

8. Palmitoyl-CoA:L-carnitine O-palmitoyltransferase Fatty acid metabolism EC:2.3.1.21
   (R)-carnitine + palmitoleoyl-CoA(4-) <-> coenzyme A(4-) + O-palmitoleoylcarnitine  (cytoplasm)
   Evidence: PMID 1735445, 1988962, 2355017, 6361812, 7892212

9. EC:6.2.1.3
   ATP(4-) + coenzyme A(4-) + all-cis-octadeca-6,9,12,15-tetraenoic acid + 4 FADH2(2-) -> AMP(2-) + diphosphate(3-) + stearoyl-CoA(4-) + 4 FAD  (cytoplasm)
   Genes: SLC27A2 [HGNC:10996] or ACSL6 [HGNC:16496] or ACSL5 [HGNC:16526] or ACSBG2 [HGNC:24174] or ACSL1 [HGNC:3569] or ACSL3 [HGNC:3570] or ACSL4 [HGNC:3571]
   Evidence: PMID 8584017

10. transport of Octadecenoyl-CoA into mitochondrial matrix
   (R)-carnitine + oleoyl-CoA(4-) <-> coenzyme A(4-) + octadecenoyl carnitine (hypothetical, position of double bond unknown)  (cytoplasm)
   Genes: CPT1C [HGNC:18540] or CPT1A [HGNC:2328] or CPT1B [HGNC:2329]

11. transport of Octadecenoyl-CoA into mitochondrial matrix
   octadecenoyl carnitine (hypothetical, position of double bond unknown) [cytoplasm] <-> octadecenoyl carnitine (hypothetical, position of double bond unknown) [mitochondrion]
   Genes: SLC25A20 [HGNC:1421]

12. transport of Octadecenoyl-CoA into mitochondrial matrix
   coenzyme A(4-) + octadecenoyl carnitine (hypothetical, position of double bond unknown) <-> (R)-carnitine + oleoyl-CoA(4-)  (mitochondrion)
   Genes: CPT2 [HGNC:2330]

13. Palmitoyl-CoA:L-carnitine O-palmitoyltransferase Fatty acid metabolism EC:2.3.1.21
   malonyl-CoA(5-) + (R)-carnitine + H+ <-> coenzyme A(4-) + O-malonylcarnitine  (mitochondrion)
   Genes: CPT2 [HGNC:2330] or CRAT [HGNC:2342]
   Evidence: PMID 1735445, 1988962, 2355017, 6361812, 7892212

14. Palmitoyl-CoA:L-carnitine O-palmitoyltransferase Fatty acid metabolism EC:2.3.1.21
   (R)-carnitine + palmitoleoyl-CoA(4-) <-> coenzyme A(4-) + O-palmitoleoylcarnitine  (mitochondrion)
   Evidence: PMID 1735445, 1988962, 2355017, 6361812, 7892212

15. EC:2.3.1.16, EC 2.3.1.86
   coenzyme A(4-) + 3-oxooleoyl-CoA <-> acetyl-CoA(4-) + palmitoleoyl-CoA(4-) + 4 H+  (mitochondrion)
   Genes: ACAA2 [HGNC:83] or (HADHA [HGNC:4801] and HADHB [HGNC:4803])

16. Acetyl-Coa carboxylase, beta isoform, EC 6.4.1.2
   acetyl-CoA(4-) + ATP(4-) + hydrogencarbonate -> H+ + ADP(3-) + malonyl-CoA(5-) + phosphate  (mitochondrion)
   Genes: ACACB [HGNC:85]
   Evidence: PMID 10677481
   Note: TDV (9/14/2004)

17. transport of butyryl carnitine in the mitochondrial matrix for final hydrolysis
   coenzyme A(4-) + O-butanoylcarnitine <-> butyryl-CoA(4-) + (R)-carnitine  (mitochondrion)
   Genes: CPT2 [HGNC:2330]
   Note: CPT-2 reaction

18. Active transport
   propionyl-CoA(4-) [cytoplasm] + (R)-carnitine [mitochondrion] -> propionyl-CoA(4-) [mitochondrion] + (R)-carnitine [cytoplasm]
   Evidence: PMID 12133002, 4475632, 5810070

19. carnitine O-palmitoyltransferase, EC 2.3.1.21
   (R)-carnitine + linoelaidyl coenzyme A -> coenzyme A(4-) + O-linoelaidylcarnitine  (cytoplasm)
   Genes: CPT1C [HGNC:18540] or CPT1A [HGNC:2328] or CPT1B [HGNC:2329]

20. long-chain-acyl-CoA dehydrogenase EC:1.3.99.13, EC 2.3.1.86
   FAD + oleoyl-CoA(4-) + 4 H+ <-> FADH2(2-) + (9Z,11E)-octadecadienoyl-CoA  (mitochondrion)
   Genes: ACADL [HGNC:88]

21. EC:4.2.1.17, EC 2.3.1.86
   H2O + (9Z,11E)-octadecadienoyl-CoA <-> (S)-3-hydroxyoleyleoyl-CoA  (mitochondrion)
   Genes: ECHS1 [HGNC:3151] and EHHADH [HGNC:3247] and HADHA [HGNC:4801]

22. EC:1.1.1.35, EC 2.3.1.86
   NAD(1-) + (S)-3-hydroxyoleyleoyl-CoA <-> NADH(2-) + 3-oxooleoyl-CoA + H+  (mitochondrion)
   Genes: (EHHADH [HGNC:3247] and HADH [HGNC:4799] and HSD17B4 [HGNC:5213]) or (EHHADH [HGNC:3247] and HSD17B10 [HGNC:4800] and HSD17B4 [HGNC:5213])

23. C161 transport into the mitochondria
   O-palmitoleoylcarnitine [cytoplasm] -> O-palmitoleoylcarnitine [mitochondrion]
   Genes: SLC25A20 [HGNC:1421]

24. aldehyde dehydrogenase (pristanal, NAD)
   H2O + NAD(1-) + Pristanal c -> 2 H+ + NADH(2-) + pristanic acid  (cytoplasm)
   Genes: ALDH3A2 [HGNC:403]
   Evidence: PMID 11591435, 8528251

25. Palmitoyl-CoA:L-carnitine O-palmitoyltransferase Fatty acid metabolism EC:2.3.1.21
   (R)-carnitine + linoleoyl-CoA <-> coenzyme A(4-) + O-linoelaidylcarnitine  (endoplasmic reticulum)
   Evidence: PMID 1735445, 1988962, 2355017, 6361812, 7892212

26. Palmitoyl-CoA:L-carnitine O-palmitoyltransferase Fatty acid metabolism EC:2.3.1.21
   (R)-carnitine + arachidonoyl-CoA(4-) <-> coenzyme A(4-) + C20:4 carnitine  (endoplasmic reticulum)
   Evidence: PMID 1735445, 1988962, 2355017, 6361812, 7892212

27. Palmitoyl-CoA:L-carnitine O-palmitoyltransferase Fatty acid metabolism EC:2.3.1.21
   (R)-carnitine + linoleoyl-CoA -> coenzyme A(4-) + O-linoelaidylcarnitine  (peroxisome)
   Evidence: PMID 1735445, 1988962, 2355017, 6361812, 7892212

28. carnitine O-acetyltransferase, reverse direction, peroxisomal, EC 2.3.1.7
   acetyl-CoA(4-) + (R)-carnitine <-> coenzyme A(4-) + O-acetyl-L-carnitine  (peroxisome)
   Genes: CRAT [HGNC:2342]
   Evidence: PMID 7829107

29. Beta oxidation of long chain fatty acid, EC 2.3.1.16
   NAD(1-) + coenzyme A(4-) + dioxygen + H2O + stearoyl-CoA(4-) -> H+ + NADH(2-) + acetyl-CoA(4-) + palmitoyl-CoA(4-) + hydrogen peroxide  (peroxisome)
   Genes: (SCP2 [HGNC:10606] and ACOX1 [HGNC:119] and (EHHADH [HGNC:3247] or HSD17B4 [HGNC:5213])) or (ACOX1 [HGNC:119] and (EHHADH [HGNC:3247] or HSD17B4 [HGNC:5213]) and ACAA1 [HGNC:82])
   Note: - in peroxisome, no fad, 1ste set of beta-ox is by acyl-coa oxidase (passes electrons directly to o2 -> h2o2) NJ

30. RE3076, EC 1.2.1.48
   NAD(1-) + H2O + Pristanal c <-> 2 H+ + NADH(2-) + pristanic acid  (peroxisome)
   Evidence: PMID 11356164, 9662422

31. acyl-CoA oxidase (hexadecanoyl-CoA), peroxisomal, EC 1.3.3.6
   palmitoyl-CoA(4-) + dioxygen -> hydrogen peroxide + (E)-hexadec-2-enoyl-CoA(4-)  (peroxisome)
   Genes: ACOX1 [HGNC:119]
   Evidence: PMID 7876265, 8159712

32. fatty acid beta oxidation(C10:2-->C8:1)x
   NAD(1-) + coenzyme A(4-) + H2O + 2,7-decadienoylcoa -> H+ + NADH(2-) + acetyl-CoA(4-) + 5-octenoylcoa  (peroxisome)
   Genes: EHHADH [HGNC:3247] and HSD17B4 [HGNC:5213] and ACAA1 [HGNC:82]
   Evidence: PMID 20558530
   Note: peroxisomal beta oxidation reaction.

33. fatty acid beta oxidation(C8:1-->C6:1)x
   NAD(1-) + coenzyme A(4-) + dioxygen + H2O + 5-octenoylcoa -> H+ + NADH(2-) + acetyl-CoA(4-) + hydrogen peroxide + 3-hexenoylcoa  (peroxisome)
   Genes: ACOX1 [HGNC:119] and EHHADH [HGNC:3247] and HSD17B4 [HGNC:5213] and ACAA1 [HGNC:82]
   Evidence: PMID 20558530
   Note: peroxisomal beta oxidation reaction.

34. isomerization(C6:1)x
   3-hexenoylcoa + 4 H+ -> trans-hex-2-enoyl-CoA  (peroxisome)
   Genes: ECI2 [HGNC:14601] or EHHADH [HGNC:3247]
   Evidence: PMID 10419495, 2303409
   Note: delta3-cis->delta 2-trans isomerase

35. fatty acid beta oxidation(C6:1-->C4:0)x
   NAD(1-) + coenzyme A(4-) + H2O + trans-hex-2-enoyl-CoA -> 5 H+ + NADH(2-) + acetyl-CoA(4-) + butyryl-CoA(4-)  (peroxisome)
   Genes: EHHADH [HGNC:3247] and HSD17B4 [HGNC:5213] and ACAA1 [HGNC:82]
   Evidence: PMID 20064629
   Note: peroxisomal beta oxidation reaction.the butyryl coA is then transported to mitochondria, where it is further oxidized.

36. fatty acid beta oxidation(C12:3-->C10:2)x
   NAD(1-) + coenzyme A(4-) + H2O + 2,6,9-dodecatrienoylcoa -> H+ + NADH(2-) + acetyl-CoA(4-) + 4,7-decadienoylcoa  (peroxisome)
   Genes: EHHADH [HGNC:3247] and HSD17B4 [HGNC:5213] and ACAA1 [HGNC:82]
   Evidence: PMID 20064629, 20558530
   Note: beta oxidation

37. fatty acid beta oxidation(C10:2-->C10:3)x
   dioxygen + 4,7-decadienoylcoa -> hydrogen peroxide + 2,4,7-decatrienoylcoa  (peroxisome)
   Genes: ACOX1 [HGNC:119]
   Evidence: PMID 17458872, 18536048
   Note: peroxisomal acyl coA oxidase reaction.

38. fatty acid beta oxidation(C10:3-->C10:2)x
   H+ + NADPH(4-) + 2,4,7-decatrienoylcoa -> NADP(3-) + 3,7-decadienoylcoa  (peroxisome)
   Genes: DECR2 [HGNC:2754]
   Evidence: PMID 11514237
   Note: 2,4-dienoyl coA reductase

39. isomerization(C10:2)x
   3,7-decadienoylcoa -> 2,7-decadienoylcoa  (peroxisome)
   Genes: ECI2 [HGNC:14601] or EHHADH [HGNC:3247]
   Evidence: PMID 10419495, 2303409
   Note: delta3-cis->delta 2-trans isomerase

40. fatty acid beta oxidation(C14:3-->C12:3)x
   NAD(1-) + coenzyme A(4-) + dioxygen + H2O + 5,8,11-tetradecatrienoylcoa -> H+ + NADH(2-) + acetyl-CoA(4-) + hydrogen peroxide + 3,6,9-dodecatrienoylcoa  (peroxisome)
   Genes: ACOX1 [HGNC:119] and EHHADH [HGNC:3247] and HSD17B4 [HGNC:5213] and ACAA1 [HGNC:82]
   Evidence: PMID 20558530
   Note: peroxisomal beta oxidation reaction.

41. isomerization(C12:3)x
   3,6,9-dodecatrienoylcoa -> 2,6,9-dodecatrienoylcoa  (peroxisome)
   Genes: ECI2 [HGNC:14601] or EHHADH [HGNC:3247]
   Evidence: PMID 10419495, 2303409
   Note: delta-3-cis-delta2-trans isomerase

42. fatty acid beta oxidation(C16:4-->C14:3)x
   NAD(1-) + coenzyme A(4-) + H2O + 2,7,10,13-hexadecatetraenoylcoa -> H+ + NADH(2-) + acetyl-CoA(4-) + 5,8,11-tetradecatrienoylcoa  (peroxisome)
   Genes: EHHADH [HGNC:3247] and HSD17B4 [HGNC:5213] and ACAA1 [HGNC:82]
   Evidence: PMID 20558530, 7876265
   Note: beta oxidation

43. fatty acid beta oxidation(C18:4-->C16:4)x
   NAD(1-) + coenzyme A(4-) + dioxygen + H2O + (6Z,9Z,12Z,15Z)-octadecatetraenoyl-CoA(4-) -> H+ + NADH(2-) + acetyl-CoA(4-) + hydrogen peroxide + 4,7,10,13-hexadecatetraenoylcoa  (peroxisome)
   Genes: ACOX1 [HGNC:119] and EHHADH [HGNC:3247] and HSD17B4 [HGNC:5213] and ACAA1 [HGNC:82]
   Evidence: PMID 20558530
   Note: peroxisoaml beta oxidation

44. fatty acid beta oxidation(C16:4-->C16:5)x
   dioxygen + 4,7,10,13-hexadecatetraenoylcoa -> hydrogen peroxide + 2,4,7,10,13-hexadecapentaenoylcoa  (peroxisome)
   Genes: ACOX1 [HGNC:119]
   Evidence: PMID 17458872, 18536048
   Note: peroxisomal acyl coA oxidase reaction.

45. fatty acid beta oxidation(C16:5-->C16:4)x
   H+ + NADPH(4-) + 2,4,7,10,13-hexadecapentaenoylcoa -> NADP(3-) + 3,7,10,13-hexadecatetraenoylcoa  (peroxisome)
   Genes: DECR2 [HGNC:2754]
   Evidence: PMID 11514237
   Note: delta-2,4-dienoyl coA reductase reaction

46. isomerization(C16:4)x
   3,7,10,13-hexadecatetraenoylcoa -> 2,7,10,13-hexadecatetraenoylcoa  (peroxisome)
   Genes: ECI2 [HGNC:14601] or EHHADH [HGNC:3247]
   Evidence: PMID 10419495, 2303409
   Note: delta3-cis- delta2-trans isomerase

47. Palmitoyl-CoA:L-carnitine O-palmitoyltransferase Fatty acid metabolism EC:2.3.1.21
   arachidonoyl-CoA(4-) + (R)-carnitine -> coenzyme A(4-) + C20:4 carnitine  (peroxisome)
   Evidence: PMID 1735445, 1988962, 2355017, 6361812, 7892212

48. (S)-Hydroxydecanoyl-CoA hydro-lyase Fatty acid elongation in mitochondria / Fatty acid metabolism EC:4.2.1.17
   (S)-3-hydroxydecanoyl-CoA(4-) <-> H2O + trans-dec-2-enoyl-CoA(4-)  (mitochondrion)
   Genes: ECHS1 [HGNC:3151] and EHHADH [HGNC:3247] and HADHA [HGNC:4801]
   Evidence: PMID 8012501, 8188243

49. trans-Dec-2-enoyl-CoA reductase Fatty acid elongation in mitochondria EC:1.3.1.38
   H+ + NADPH(4-) + trans-dec-2-enoyl-CoA(4-) -> NADP(3-) + decanoyl-CoA(4-)  (mitochondrion)
   Genes: MECR [HGNC:19691]
   Evidence: PMID 12654921

50. fatty acid beta oxidation(C10-->OHC10)m
   H2O + FAD + decanoyl-CoA(4-) -> FADH2(2-) + (S)-3-hydroxydecanoyl-CoA(4-)  (mitochondrion)
   Evidence: PMID 1730577, 1912723, 7318031

Genes: ACACA, ACACB, ACOX1, ALDH3A2, CRAT, ACSBG2, ACSL1, SCP2, EHHADH, HSD17B4, ACAA1, CPT1C, CPT1A, CPT1B, CPT2, ECHS1, HADHA, MECR, SLC27A2, ACSL6, ACSL5, ACSL3, ACSL4, ACADL, HADH, HSD17B10, ACAA2, HADHB, ECI2, DECR2, SLC25A20

Subsystem: Fatty acid oxidation